P3_G8 (Mvgnu/glyclact): Alternate Carbon and Nitrogen source, D Amino acids Metabolism
Organism: an organism or community that the file does not name
8 reactions and 2 genes.
The model file names no subsystems; reactions are grouped by the subsystem or pathway that their identifiers have in BiGG, VMH, KEGG or MetaCyc, so a group may be only a fragment of its pathway.

1. D Amino acid dehydrogenase  val D (DAAD12)
   FAD + H2O + D Valine + 2 H+ → 3-Methyl-2-oxobutanoate + FADH2 + Ammonium  (cytosol)
   Genes: MAJGOJGM_02758 or MAJGOJGM_03965

2. D Amino acid dehydrogenase  arg D (DAAD2)
   D-Arginine + FAD + H2O → 2-Oxoarginine + FADH2 + Ammonium  (cytosol)
   Genes: MAJGOJGM_02758 or MAJGOJGM_03965

3. D Amino acid dehydrogenase  D met (DAAD4)
   FAD + H2O + D-Methionine → 2-keto-4-methylthiobutyrate + FADH2 + Ammonium  (cytosol)
   Genes: MAJGOJGM_02758 or MAJGOJGM_03965

4. D Amino acid dehydrogenase  orn D (DAAD5)
   FAD + H2O + D-Ornithine → 5-Amino-2-oxopentanoate + FADH2 + Ammonium  (cytosol)
   Genes: MAJGOJGM_02758 or MAJGOJGM_03965

5. D Amino acid dehydrogenase  pro D (DAAD7)
   FAD + D-Proline → 1-Pyrroline-2-carboxylate + FADH2  (cytosol)
   Genes: MAJGOJGM_02758 or MAJGOJGM_03965

6. Delta1 piperideine 2 carboxylate reductase (1P2CBXLR)
   1-Pyrroline-2-carboxylate + 2 H+ + NADPH → NADP+ + L-Proline  (cytosol)

7. D Amino acid dehydrogenase  ser D (DAAD8)
   FAD + H2O + D-Serine → FADH2 + Hydroxypyruvate + Ammonium  (cytosol)
   Genes: MAJGOJGM_03965

8. Cysteine racemase (DLCYSR)
   L-Cysteine ⇌ D-Cysteine  (cytosol)

Genes: MAJGOJGM_02758, MAJGOJGM_03965